Path2Models BMID000000142140: Carotenoid biosynthesis
Organism: Dactylococcopsis salina PCC 8305
23 reactions and 8 genes.
The model assigns no subsystems; reactions are grouped by the KEGG pathway of their KEGG reaction, so a group may be only a fragment of its pathway. Arrows are two-way because the pipeline did not curate directions.

1. R07858
   Isorenieratene ⇌ beta-Isorenieratene  (intracellular)
   Genes: Dacsa_1149

2. R07857
   all-trans-beta-carotene ⇌ beta-Isorenieratene  (intracellular)
   Genes: Dacsa_1149

3. R07554, EC 1.14.13.-
   (2'S)-Deoxymyxol 2'-(2,4-di-O-methyl-alpha-L-fucoside) ⇌ myxol-2'-dimethyl-fucoside  (intracellular)
   Genes: Dacsa_1449

4. R07556, EC 1.14.13.-
   (2'S)-Deoxymyxol 2'-alpha-L-fucoside ⇌ myxol-2' fucoside  (intracellular)
   Genes: Dacsa_1449

5. carotenoid beta-end group lyase (decyclizing), EC 5.5.1.19
   lycopene ⇌ gamma-carotene  (intracellular)
   Genes: Dacsa_0807 or Dacsa_3625

6. R07541
   gamma-carotene ⇌ Chlorobactene  (intracellular)
   Genes: Dacsa_1149

7. carotenoid beta-end group lyase (decyclizing), EC 5.5.1.19
   all-trans-beta-carotene ⇌ gamma-carotene  (intracellular)
   Genes: Dacsa_0807 or Dacsa_3625

8. Geranylgeranyl-diphosphate:geranylgeranyl-diphosphate geranylgeranyltransferase, EC 2.5.1.32, 2.5.1.99
   2 Geranylgeranyl diphosphate ⇌ diphosphate(3-) + (1R,2R,3R)-prephytoene diphosphate  (intracellular)
   Genes: Dacsa_1460

9. prephytoene diphosphate:geranylgeranyl-diphosphate geranylgeranyltransferase, EC 2.5.1.32
   diphosphate(3-) + 15-cis-phytoene ⇌ (1R,2R,3R)-prephytoene diphosphate  (intracellular)
   Genes: Dacsa_1460

10. prephytoene diphosphate:geranylgeranyl-diphosphate geranylgeranyltransferase, EC 2.5.1.32, 2.5.1.99
   diphosphate(3-) + all-trans-phytoene ⇌ (1R,2R,3R)-prephytoene diphosphate  (intracellular)
   Genes: Dacsa_1460

11. 9,9'-dicis-zeta-carotene:quinone oxidoreductase, EC 1.3.5.6
   a quinone + 9,9'-di-cis-zeta-carotene ⇌ a quinol + 7,9,9'-tri-cis-neurosporene  (intracellular)
   Genes: Dacsa_1294

12. 7,9,9'-tricis-neurosporene:quinone oxidoreductase, EC 1.3.5.6
   a quinone + 7,9,9'-tri-cis-neurosporene ⇌ 7,7',9,9'-tetra-cis-lycopene + a quinol  (intracellular)
   Genes: Dacsa_1294

13. 7,9,7',9'-tetracis-lycopene cis-trans-isomerase, EC 5.2.1.13
   lycopene ⇌ 7,7',9,9'-tetra-cis-lycopene  (intracellular)
   Genes: Dacsa_1002

14. beta-cryptoxanthin,NADH:oxygen 3'-oxidoreductase, EC 1.14.13.129
   H2O + zeaxanthin + NAD(+) ⇌ H(+) + NADH(2-) + beta-cryptoxanthin + dioxygen  (intracellular)
   Genes: Dacsa_1449

15. beta-carotene,NADH:oxygen 3-oxidoreductase, EC 1.14.13.129
   beta-cryptoxanthin + H2O + NAD(+) ⇌ H(+) + NADH(2-) + dioxygen + all-trans-beta-carotene  (intracellular)
   Genes: Dacsa_1449

16. echinenone,NADH:oxygen 3'-oxidoreductase, EC 1.14.13.129
   H2O + 3'-hydroxyechinenone + NAD(+) ⇌ H(+) + NADH(2-) + echinenone + dioxygen  (intracellular)
   Genes: Dacsa_1449

17. alpha-carotene,NADH:oxygen 3-oxidoreductase, EC 1.14.13.129
   H2O + NAD(+) + zeinoxanthin ⇌ H(+) + NADH(2-) + alpha-carotene + dioxygen  (intracellular)
   Genes: Dacsa_1449

18. Neurosporene, hydrogen-donor:oxygen oxidoreductase, EC 1.3.5.6, 1.3.99.26, 1.3.99.30, 1.3.99.31
   2 H2O + lycopene + an oxidized electron acceptor ⇌ AH2 + dioxygen + neurosporene  (intracellular)
   Genes: Dacsa_1294

19. zeta-Carotene, hydrogen-donor:oxygen oxidoreductase, EC 1.3.5.6, 1.3.99.26, 1.3.99.28, 1.3.99.30, 1.3.99.31
   2 H2O + an oxidized electron acceptor + neurosporene ⇌ all-trans-zeta-carotene + AH2 + dioxygen  (intracellular)
   Genes: Dacsa_1294

20. 15-cis-phytoene:acceptor oxidoreductase, EC 1.3.5.5, 1.3.99.-, 1.3.99.28, 1.3.99.29, 1.3.99.30, 1.3.99.31
   all-trans-zeta-carotene + AH2 ⇌ all-trans-phytofluene + an oxidized electron acceptor  (intracellular)
   Genes: Dacsa_1459

21. 15-cis-phytoene:plastoquinone oxidoreductase, EC 1.3.5.5
   all-trans-phytofluene + AH2 ⇌ all-trans-phytoene + an oxidized electron acceptor  (intracellular)
   Genes: Dacsa_1459

22. 15-cis-phytoene:plastoquinone oxidoreductase, EC 1.3.5.5
   15-cis-phytoene + Plastoquinone ⇌ 15,9'-di-cis-phytofluene + Plastoquinol  (intracellular)
   Genes: Dacsa_1459

23. 15,9'-dicis-phytofluene:plastoquinone oxidoreductase, EC 1.3.5.5
   9,9',15-tri-cis-zeta-carotene + Plastoquinol ⇌ 15,9'-di-cis-phytofluene + Plastoquinone  (intracellular)
   Genes: Dacsa_1459